Path2Models BMID000000140939: Tropane, piperidine and pyridine alkaloid biosynthesis
Organism: Lactobacillus johnsonii (strain CNCM I-12250 / La1 / NCC 533)
1 reaction and 1 gene.
The model assigns no subsystems; reactions are grouped by the KEGG pathway of their KEGG reaction, so a group may be only a fragment of its pathway. Arrows are two-way because the pipeline did not curate directions.

1. L-Phenylalanine:2-oxoglutarate aminotransferase (MNXR32168_i), EC 2.6.1.1, 2.6.1.24, 2.6.1.42, 2.6.1.5, 2.6.1.57, 2.6.1.58, 2.6.1.60, 2.6.1.7, 2.6.1.9
   2-oxoglutarate + L-phenylalanine ⇌ keto-phenylpyruvate + L-glutamate  (intracellular)
   Genes: MetaCyc_GJN3_1199_MONOMER